Pathway: Lipopolysaccharide biosynthesis - Bradyrhizobium sp. BWA-3-5
KEGG pathway brab00540
Organism: Bradyrhizobium sp. BWA-3-5 (Prokaryotes > Bacteria > Alphaproteobacteria > Bradyrhizobium)
Derived from the reference map by orthology, which does not show that the pathway is active here.
Only part of this genome's gene assignments is listed here.
Class: Metabolism > Glycan biosynthesis and metabolism

Reactions
  UDP-N-acetyl-alpha-D-glucosamine => UDP-3-O-(3-hydroxytetradecanoyl)-N-acetylglucosamine. (3R)-3-Hydroxytetradecanoyl-[acyl-carrier protein] + UDP-N-acetyl-alpha-D-glucosamine <=> Acyl-carrier protein + UDP-3-O-(3-hydroxytetradecanoyl)-N-acetylglucosamine (R04567, EC 2.3.1.129). Catalysed by UDP-N-acetylglucosamine acyltransferase: lpxA (RX331_17880).
  UDP-3-O-(3-hydroxytetradecanoyl)-N-acetylglucosamine => UDP-3-O-(3-hydroxytetradecanoyl)-D-glucosamine. UDP-3-O-(3-hydroxytetradecanoyl)-N-acetylglucosamine + H2O <=> UDP-3-O-(3-hydroxytetradecanoyl)-D-glucosamine + Acetate (R04587, EC 3.5.1.108). Catalysed by UDP-3-O-[3-hydroxymyristoyl] N-acetylglucosamine deacetylase: lpxC (RX331_08135).
  UDP-2,3-bis(3-hydroxytetradecanoyl)glucosamine + Lipid X => Lipid A disaccharide. UDP-2,3-bis(3-hydroxytetradecanoyl)glucosamine + Lipid X <=> UDP + Lipid A disaccharide (R04606, EC 2.4.1.182). Catalysed by lipid-A-disaccharide synthase: lpxB (RX331_17890).
  Lipid A disaccharide => 2,3,2'3'-Tetrakis(3-hydroxytetradecanoyl)-D-glucosaminyl-1,6-beta-D-glucosamine 1,4'-bisphosphate. ATP + Lipid A disaccharide <=> ADP + 2,3,2'3'-Tetrakis(3-hydroxytetradecanoyl)-D-glucosaminyl-1,6-beta-D-glucosamine 1,4'-bisphosphate (R04657, EC 2.7.1.130). Catalysed by tetraacyldisaccharide 4'-kinase: lpxK (RX331_06145).
